One subsystem of 1316254.3 (emmamglass/PATHGENN), a genome-scale metabolic model of Veillonella parvula HSIVP1: 13 reactions and 18 genes.
The model file names no subsystems; reactions are grouped by the subsystem or pathway that their identifiers have in BiGG, VMH, KEGG or MetaCyc, so a group may be only a fragment of its pathway.
Identifiers like tro:trd_1071 are KEGG genes, often of other species, which seem to stand in for this genome's matching genes.

1. N-Succinyl-LL-2,6-diaminoheptanedioate amidohydrolase, EC 3.5.1.18
   N-Succinyl-L-2,6-diaminopimelate + H2O <-> LL-2,6-Diaminopimelate + Succinate  (cytosol)
   Genes: tro:trd_1071

2. N6-Acetyl-LL-2,6-diaminoheptanedioate amidohydrolase, EC 3.5.1.47
   N-acetyl-LL-2,6-diaminopimelate + H2O <-> LL-2,6-Diaminopimelate + Acetate  (cytosol)
   Genes: lkf:DNL43_07305

3. DAPE, EC 5.1.1.7
   LL-2,6-Diaminopimelate <-> meso-2,6-Diaminopimelate  (cytosol)
   Genes: vpr:Vpar_1575

4. Udp-N-Acetylmuramoyl-L-Alanyl-D-Glutamate:(L)-Meso-2,6-Diaminoheptanedioate Gamma-Ligase (Adp-Forming), EC 6.3.2.13
   meso-2,6-Diaminopimelate + UDP-N-acetylmuramoyl-L-alanyl-D-glutamate + ATP -> UDP-N-acetylmuramoyl-L-alanyl-D-gamma-glutamyl-meso-2-6-diaminopimelate + ADP + Phosphate + H+  (cytosol)
   Genes: vpr:Vpar_1117 or smur:BWP33_05770

5. UDP-N-acetylmuramoyl-L-alanyl-D-glutamyl-meso-2,6-diaminopimeloyl-D-alanyl-D-alanine synthetase, EC 6.3.2.10, 6.3.2.15
   ATP + Ala-Ala + UDP-N-acetylmuramoyl-L-alanyl-D-gamma-glutamyl-meso-2-6-diaminopimelate <-> UDP-N-acetylmuramoyl-L-alanyl-D-glutamyl-6-carboxy-L-lysyl-D-alanyl- D-alanine + ADP + Phosphate + H+  (cytosol)
   Genes: dsf:UWK_01734 or vdn:NCTC11831_00777 or hmo:HM1_1592 or halk:CUU95_12670 or vpr:Vpar_1116 or net:Neut_0908

6. meso-2,6-diaminoheptanedioate:NADP+ oxidoreductase (deaminating), EC 1.4.1.16
   H2O + NADP + meso-2,6-Diaminopimelate <-> L-2-Amino-6-oxopimelate + NADPH + NH3 + H+  (cytosol)
   Genes: vpr:Vpar_0329

7. DAP-decarboxylase, EC 4.1.1.20
   H+ + meso-2,6-Diaminopimelate -> L-Lysine + CO2  (cytosol)
   Genes: vpr:Vpar_1032 or caer:CSV91_01285

8. Ll-Dap Aminotransferase, EC 2.6.1.83
   2-Oxoglutarate + LL-2,6-Diaminopimelate -> H2O + L-Glutamate + H+ + tetrahydrodipicolinate  (cytosol)
   Genes: vpr:Vpar_0331

9. N-Succinyl-L-2,6-Diaminoheptanedioate:2-Oxoglutarate Amino-Transferase, EC 2.6.1.17
   2-Oxoglutarate + N-Succinyl-L-2,6-diaminopimelate <-> N-Succinyl-L-2-amino-6-oxopimelate + L-Glutamate  (cytosol)
   Genes: vpr:Vpar_1305

10. 2-Aminoadipic Aminotransferase, EC 2.6.1.39
   L-2-Aminoadipate + 2-Oxoglutarate <-> 2-Oxoadipate + L-Glutamate  (cytosol)
   Genes: vpr:Vpar_0748

11. Succinyl-Coa:2,3,4,5-Tetrahydropyridine-2,6-Dicarboxylate N-Succinyltransferase, EC 2.3.1.117
   H2O + Succinyl-CoA + tetrahydrodipicolinate <-> N-Succinyl-L-2-amino-6-oxopimelate + CoA  (cytosol)

12. (S)-2,3,4,5-tetrahydropyridine-2,6-dicarboxylate:NAD(P)+ oxidoreductase, EC 1.3.1.26
   tetrahydrodipicolinate + NAD <-> Dihydrodipicolinate + NADH + H+  (cytosol)
   Genes: vpr:Vpar_0928

13. (S)-2,3,4,5-tetrahydropyridine-2,6-dicarboxylate:NAD(P)+ oxidoreductase, EC 1.3.1.26
   NADP + tetrahydrodipicolinate <-> NADPH + H+ + Dihydrodipicolinate  (cytosol)
   Genes: vpr:Vpar_0928

Genes: vpr:Vpar_1117, smur:BWP33_05770, tro:trd_1071, dsf:UWK_01734, vdn:NCTC11831_00777, hmo:HM1_1592, halk:CUU95_12670, vpr:Vpar_1116, net:Neut_0908, vpr:Vpar_0329, lkf:DNL43_07305, vpr:Vpar_1032, caer:CSV91_01285, vpr:Vpar_0928, vpr:Vpar_1305, vpr:Vpar_0748, vpr:Vpar_1575, vpr:Vpar_0331

Subsystem: Lysine biosynthesis